SRR9205559.asm1 (Gibbons-Lab/2021_microbiome_course_data): Nucleotide Metabolism
Organism: an organism or community that the file does not name
47 reactions and 20 genes.
The model file names no subsystems; reactions are grouped by the subsystem or pathway that their identifiers have in BiGG, VMH, KEGG or MetaCyc, so a group may be only a fragment of its pathway.

reaction | equation | compartment | EC | gene rule | PMID
ADK2: Adenylate kinase (Inorganic triphosphate) | AMP + Inorganic triphosphate ⇌ ADP + Diphosphate | cytosol | 2.7.4.3 | k141_84_58 | -
ADK2_1: Adenylate kinase (Inorganic triphosphate) | AMP + Inorganic triphosphate ⇌ ADP + Diphosphate | cytosol | - | k141_84_58 | -
AIRC4: NCAIR synthetase and NCAIR mutase | 5-amino-1-(5-phospho-D-ribosyl)imidazole + ATP + Bicarbonate → 5-amino-1-(5-phospho-D-ribosyl)imidazole-4-carboxylate + ADP + H+ + Phosphate | cytosol | - | k141_115_79 | -
ASPCT_2: Aspartate carbamoyltransferase | L-Aspartate + Carbamoyl phosphate → N-Carbamoyl-L-aspartate + H+ + Phosphate | cytosol | - | k141_77_350 | -
ATPX5P: ATP pyridoxal 5'-phosphotransferase | ATP + Pyridoxamine → ADP + Pyridoxamine 5'-phosphate + H+ | cytosol | - | k141_42_146 | -
CDDTPP: DTTP cytidine 5'-phosphotransferase | Cytidine + DTTP ⇌ CMP + DTDP + H+ | cytosol | - | k141_21_10 | -
CMPDAi: CMP deaminase | CMP + H2O + H+ → Ammonium + UMP | cytosol | 3.5.4.12 | k141_24_23 or k141_33_31 | -
CTPS1: CTP synthase  NH3 | ATP + Ammonium + UTP → ADP + CTP + 2 H+ + Phosphate | cytosol | 6.3.4.2 | k141_77_185 | -
CYTDK1_1: Cytidine kinase (ATP) | ATP + Cytidine → ADP + CMP + H+ | cytosol | - | k141_21_10 | -
CYTDK2_1: Cytidine kinase (GTP) | Cytidine + GTP → CMP + GDP + H+ | cytosol | - | k141_21_10 | -
CYTK11_1: Cytidylate kinase (dCMP,dGTP) | Cytidine + DGTP ⇌ CMP + DGDP + H+ | cytosol | - | k141_21_10 | -
DACTPP: DATP cytidine 5'-phosphotransferase | Cytidine + DATP → CMP + DADP + H+ | cytosol | - | k141_21_10 | -
DAUPP: DATP uridine 5'-phosphotransferase | DATP + Uridine → DADP + UMP + H+ | cytosol | - | k141_21_10 | -
DCPP: DCTP cytidine 5'-phosphotransferase | Cytidine + DCTP → CMP + DCDP + H+ | cytosol | - | k141_21_10 | -
DGUPP: DGTP uridine 5'-phosphotransferase | DGTP + Uridine → DGDP + UMP + H+ | cytosol | - | k141_21_10 | -
DHORD6: Dihydoorotic acid dehydrogenase NAD | (S)-Dihydroorotate + NAD+ → H+ + NADH + Orotate | cytosol | - | k141_101_87 or (k141_42_5 and k141_42_6) | -
DRBK_1: Deoxyribokinase | ATP + Deoxyribose → 2-Deoxy-D-ribose 5-phosphate + ADP + H+ | cytosol | - | k141_7_109 | -
DTUPP: DTTP uridine 5'-phosphotransferase | DTTP + Uridine → DTDP + UMP + H+ | cytosol | - | k141_21_10 | -
DUCYTP: DUTP cytidine 5'-phosphotransferase | Cytidine + DUTP → CMP + DUDP + H+ | cytosol | - | k141_21_10 | -
DUTPDP_1: DUTP diphosphatase | DUTP + H2O → DUMP + Diphosphate + H+ | cytosol | - | k141_85_119 | -
NTD1_1: 5'-nucleotidase (dUMP) | DUMP + H2O → Deoxyuridine + Phosphate | cytosol | - | k141_115_57 or k141_93_62 | -
DURIK1_1: Deoxyuridine kinase (ATP:Deoxyuridine) | ATP + Deoxyuridine → ADP + DUMP + H+ | cytosol | - | k141_93_62 | -
DURIPP_1: Deoxyuridine phosphorylase | Deoxyuridine + Phosphate ⇌ 2-Deoxy-D-ribose 1-phosphate + Uracil | cytosol | - | k141_23_95 | -
PUNP2_1: Purine-nucleoside phosphorylase (Deoxyadenosine) | Deoxyadenosine + Phosphate ⇌ 2-Deoxy-D-ribose 1-phosphate + Adenine | cytosol | - | k141_23_95 | -
PUNP4_1: Purine-nucleoside phosphorylase (Deoxyguanosine) | Deoxyguanosine + Phosphate ⇌ 2-Deoxy-D-ribose 1-phosphate + Guanine | cytosol | - | k141_23_95 | -
PUNP6_1: Purine-nucleoside phosphorylase (Deoxyinosine) | Deoxyinosine + Phosphate ⇌ 2-Deoxy-D-ribose 1-phosphate + Hypoxanthine | cytosol | - | k141_23_95 | -
PUNP5_1: Purine-nucleoside phosphorylase (Inosine) | Inosine + Phosphate ⇌ Hypoxanthine + Alpha-D-Ribose 1-phosphate | cytosol | - | k141_23_95 | -
PUNP1_1: Purine-nucleoside phosphorylase (Adenosine) | Adenosine + Phosphate ⇌ Adenine + Alpha-D-Ribose 1-phosphate | cytosol | - | k141_23_95 | -
PUNP7_1: Purine-nucleoside phosphorylase (Xanthosine) | Phosphate + Xanthosine ⇌ Alpha-D-Ribose 1-phosphate + Xanthine | cytosol | - | k141_23_95 | -
DUUPP: DUTP uridine 5'-phosphotransferase | DUTP + Uridine → DUDP + UMP + H+ | cytosol | - | k141_21_10 | -
GLUTRS_3: Glutamyl-tRNA synthetase | ATP + L-Glutamate + TRNA (Glu) → AMP + L-Glutamyl-tRNA(Glu) + Diphosphate | cytosol | - | k141_30_10 | -
MCSNAH: 5-Methylcytosine aminohydrolase | 5-Methylcytosine + H2O + H+ → Ammonium + Thymine | cytosol | 3.5.4.1 | k141_93_105 | -
NTPP10_1: Nucleoside triphosphate pyrophosphorylase (ditp) | DITP(4-) + H2O → DIMP C10H12N4O7P + Diphosphate + H+ | cytosol | - | k141_95_39 | -
NTPP11_1: Nucleoside triphosphate pyrophosphorylase (xtp) | H2O + XTP → Diphosphate + Xanthosine 5'-phosphate + H+ | cytosol | - | k141_95_39 | -
NTPP1_1: Nucleoside triphosphate pyrophosphorylase (dgtp) | DGTP + H2O → DGMP + Diphosphate + H+ | cytosol | - | k141_95_39 | -
NTPP2_1: Nucleoside triphosphate pyrophosphorylase (gtp) | GTP + H2O → GMP + Diphosphate + H+ | cytosol | - | k141_95_39 | -
NTPP8_1: Nucleoside triphosphate pyrophosphorylase (utp) | H2O + UTP → Diphosphate + UMP + H+ | cytosol | - | k141_95_39 | -
NTPP9_1: Nucleoside triphosphate pyrophosphorylase (itp) | H2O + ITP → IMP + Diphosphate + H+ | cytosol | - | k141_95_39 | -
PUNP3_1: Purine-nucleoside phosphorylase (Guanosine) | Guanosine + Phosphate → Guanine + Alpha-D-Ribose 1-phosphate | cytosol | - | k141_23_95 | -
TMDK1_1: Thymidine kinase (ATP:thymidine) | ATP + Thymidine → ADP + DTMP + H+ | cytosol | - | k141_93_62 | -
UCPP: UTP cytidine 5'-phosphotransferase | Cytidine + UTP → CMP + UDP + H+ | cytosol | - | k141_21_10 | -
UDCTPP: DCTP uridine 5'-phosphotransferase | DCTP + Uridine → DCDP + UMP + H+ | cytosol | - | k141_21_10 | -
UDUPP: UTP uridine 5'-phosphotransferase | Uridine + UTP → UDP + UMP + H+ | cytosol | - | k141_21_10 | -
URIK1_1: Uridine kinase (ATP:Uridine) | ATP + Uridine → ADP + UMP + H+ | cytosol | - | k141_21_10 | -
URIK2_1: Uridine kinase (GTP:Uridine) | GTP + Uridine → GDP + UMP + H+ | cytosol | - | k141_21_10 | -
URIK3_1: Uridine kinase (ITP:Uridine) | ITP + Uridine → IDP + UMP + H+ | cytosol | - | k141_21_10 | -
UUPP: ITP cytidine 5'-phosphotransferase | Cytidine + ITP → CMP + IDP + H+ | cytosol | - | k141_59_126 | -

Genes: k141_84_58, k141_115_79, k141_77_350, k141_42_146, k141_21_10, k141_24_23, k141_33_31, k141_77_185, k141_101_87, k141_42_5, k141_42_6, k141_7_109, k141_93_62, k141_23_95, k141_85_119, k141_30_10, k141_93_105, k141_115_57, k141_95_39, k141_59_126